One subsystem of KBase model GCF_000230555.1, a genome-scale metabolic model of Pelagibacterium halotolerans B2: 23 reactions and 22 genes.
The model file names no subsystems; reactions are grouped by the subsystem or pathway that their identifiers have in BiGG, VMH, KEGG or MetaCyc, so a group may be only a fragment of its pathway.

reaction | equation | compartment | EC | gene rule | PMID
Propanoyl-CoA:carbon-dioxide ligase (ADP-forming) | ATP + Propionyl-CoA + H2CO3 → ADP + Phosphate + H+ + D-methylmalonyl-CoA | cytosol | 6.4.1.3 | KKY_RS10745 or KKY_RS10750 | -
Methylmalonyl-CoA epimerase | L-methylmalonyl-CoA ⇌ D-methylmalonyl-CoA | cytosol | 5.1.99.1 | KKY_RS10735 | -
(2S,3S)-3-hydroxy-2-methylbutanoyl-CoA:NAD+ oxidoreductase | NAD + 2-methyl-3-hydroxy-butyryl-CoA ⇌ NADH + H+ + 2-Methylacetoacetyl-CoA | cytosol | 1.1.1.178, 1.1.1.35 | KKY_RS12285 and KKY_RS11295 | -
acetyl-CoA:propanoyl-CoA 2-C-acetyltransferase | Acetyl-CoA + Propionyl-CoA ⇌ CoA + 2-Methylacetoacetyl-CoA | cytosol | 2.3.1.16, 2.3.1.9 | KKY_RS11265 and KKY_RS12280 and KKY_RS11300 | -
2-methylpropanoyl-CoA:enzyme N6-(dihydrolipoyl)lysine S-(2-methylpropanoyl)transferase | Dihydrolipoamide + Isobutyryl-CoA ⇌ CoA + S-(2-Methylpropionyl)-dihydrolipoamide | cytosol | 2.3.1.168 | KKY_RS05215 | -
rxn07431 | Lipoamide + 2-Methyl-1-hydroxypropyl-TPP ⇌ TPP + S-(2-Methylpropionyl)-dihydrolipoamide | cytosol | 1.2.4.4 | KKY_RS05210 and KKY_RS05205 | -
rxn07434 | TPP + H+ + 3MOP → CO2 + 2-Methyl-1-hydroxybutyl-TPP | cytosol | 1.2.4.4 | KKY_RS05210 and KKY_RS05205 | -
rxn07435 | Lipoamide + 2-Methyl-1-hydroxybutyl-TPP ⇌ TPP + S-(2-Methylbutanoyl)-dihydrolipoamide-E | cytosol | 1.2.4.4 | KKY_RS05210 and KKY_RS05205 | -
rxn07433 | Lipoamide + 3-Methyl-1-hydroxybutyl-TPP ⇌ TPP + S-(3-Methylbutanoyl)-dihydrolipoamide-E | cytosol | 1.2.4.4 | KKY_RS05210 and KKY_RS05205 | -
rxn07430 | TPP + H+ + 3-Methyl-2-oxobutanoate → CO2 + 2-Methyl-1-hydroxypropyl-TPP | cytosol | 1.2.4.4 | KKY_RS05210 and KKY_RS05205 | -
rxn07432 | TPP + H+ + 4MOP → CO2 + 3-Methyl-1-hydroxybutyl-TPP | cytosol | 1.2.4.4 | KKY_RS05210 and KKY_RS05205 | -
3-methylbutanoyl-CoA:enzyme N6-(dihydrolipoyl)lysine S-(3-methylbutanoyl)transferase | Dihydrolipoamide + Isovaleryl-CoA ⇌ CoA + S-(3-Methylbutanoyl)-dihydrolipoamide-E | cytosol | 2.3.1.168 | KKY_RS05215 | -
(S)-2-methylbutanoyl-CoA:enzyme N6-(dihydrolipoyl)lysine S-(2-methylbutanoyl)transferase | Dihydrolipoamide + 2-Methylbutyryl-CoA ⇌ CoA + S-(2-Methylbutanoyl)-dihydrolipoamide-E | cytosol | 2.3.1.168 | KKY_RS05215 | -
L-Isoleucine:2-oxoglutarate aminotransferase | 2-Oxoglutarate + L-Isoleucine ⇌ L-Glutamate + 3MOP | cytosol | 2.6.1.42 | KKY_RS10505 | -
L-Valine:2-oxoglutarate aminotransferase | 2-Oxoglutarate + L-Valine ⇌ L-Glutamate + 3-Methyl-2-oxobutanoate | cytosol | 2.6.1.42, 2.6.1.6 | KKY_RS10505 | -
L-Leucine:2-oxoglutarate aminotransferase | 2-Oxoglutarate + L-Leucine ⇌ L-Glutamate + 4MOP | cytosol | 2.6.1.42, 2.6.1.6, 2.6.1.67 | KKY_RS10505 | -
(S)-3-Hydroxyisobutyryl-CoA hydro-lyase | H2O + Methacrylyl-CoA ⇌ (S)-3-Hydroxyisobutyryl-CoA | cytosol | 4.2.1.17 | KKY_RS12285 and KKY_RS00730 and KKY_RS11285 and KKY_RS00740 and KKY_RS13050 | -
(S)-3-Hydroxyisobutyryl-CoA hydrolase | H2O + (S)-3-Hydroxyisobutyryl-CoA → CoA + H+ + 3-Hydroxyisobutyrate | cytosol | 3.1.2.4 | KKY_RS15120 | -
(2S,3S)-3-Hydroxy-2-methylbutanoyl-CoA hydro-liase | 2-methyl-3-hydroxy-butyryl-CoA ⇌ H2O + Tiglyl-CoA | cytosol | 4.2.1.17 | KKY_RS00730 and KKY_RS12285 and KKY_RS11285 and KKY_RS13050 and KKY_RS00740 | -
3-Methylbutanoyl-CoA:(acceptor) 2,3-oxidoreductase | FADH2 + Dimethylacryloyl-CoA → FAD + H+ + Isovaleryl-CoA | cytosol | 1.3.8.4, 1.3.99.10, 1.3.99.3 | KKY_RS05220 | -
L-Alanine:3-oxopropanoate aminotransferase | L-Alanine + 3-Oxo-2-methylpropanoate ⇌ Pyruvate + L-3-Amino-isobutyrate | cytosol | 2.6.1.18 | KKY_RS11000 | -
(R)-Methylmalonyl-CoA CoA-carbonylmutase | L-methylmalonyl-CoA ⇌ Succinyl-CoA | cytosol | 5.4.99.2 | KKY_RS10740 | -
3-Methylcrotonoyl-CoA:carbon-dioxide ligase (ADP-forming) | ATP + H2CO3 + Dimethylacryloyl-CoA ⇌ ADP + Phosphate + H+ + 3-Methylglutaconyl-CoA | cytosol | 6.4.1.4 | KKY_RS05230 or KKY_RS05225 | -

Genes: KKY_RS05210, KKY_RS05205, KKY_RS15120, KKY_RS10745, KKY_RS10750, KKY_RS12285, KKY_RS11295, KKY_RS05215, KKY_RS10505, KKY_RS00730, KKY_RS11285, KKY_RS00740, KKY_RS13050, KKY_RS10735, KKY_RS05220, KKY_RS11000, KKY_RS10740, KKY_RS05230, KKY_RS05225, KKY_RS11265, KKY_RS12280, KKY_RS11300

Subsystem: Valine, leucine and isoleucine degradation